One subsystem of bin1 (pavan-kumar-s/community_modelling), a genome-scale metabolic model of an organism or community that the file does not name: 3 reactions and 2 genes.

- S-Adenosyl-L-methionine + Demethylphylloquinone → H+ + S-Adenosyl-homocysteine + Vitamin K1 in the cytosol. rxn04674 (EC 2.1.1.163), encoded by NODE_32_71891_72643 or NODE_43_16214_15462.
- S-Adenosyl-L-methionine + 2-Demethylmenaquinol 8 → H+ + S-Adenosyl-homocysteine + Menaquinol 8 in the cytosol. S-adenosylmethione:2-demthylmenaquinole methyltransferase (menaquinone 8) (EC 2.1.1.163), encoded by NODE_32_71891_72643 or NODE_43_16214_15462.
- S-Adenosyl-L-methionine + 2-[(2E,6E,10E,14E,18E)-3,7,11,15,19,23-hexamethyltetracosa-2,6,10,14,18,22-hexaen-1-yl]naphthalene-1,4-diol → H+ + S-Adenosyl-homocysteine + Menaquinol6 in the cytosol. RXN-9220 (EC 2.1.1.163), encoded by NODE_32_71891_72643 or NODE_43_16214_15462.

Genes: NODE_32_71891_72643, NODE_43_16214_15462

Subsystem: menaquinol-8 biosynthesis